SRR9222136.asm1 (Gibbons-Lab/2021_microbiome_course_data): Vitamin B12 and protoheme metabolism
Organism: an organism or community that the file does not name
3 reactions and 2 genes.
The model file names no subsystems; reactions are grouped by the subsystem or pathway that their identifiers have in BiGG, VMH, KEGG or MetaCyc, so a group may be only a fragment of its pathway.

- Adenosyl cobinamide + GTP <-> Adenosyl cobinamide phosphate + GDP + H+ in the cytosol. GDOCBIK, encoded by k141_21_4.
- S-Adenosyl-L-methionine + 7 H+ + Uroporphyrinogen III -> S-Adenosyl-L-homocysteine + Precorrin-1 in the cytosol. SAMU3, encoded by k141_73_280.
- S-Adenosyl-L-methionine + Precorrin-1 -> S-Adenosyl-L-homocysteine + Dihydrosirohydrochlorin + 8 H+ in the cytosol. ALMPC, encoded by k141_73_280.